Cardiolipin Biosynthesis CL(15:0/15:0/20:0/a-21:0) (SMP0204456)

Organism: Homo sapiens
Category: Metabolite Pathway / Metabolic

Summary:
Cardiolipin (CL) is an important component of the inner mitochondrial membrane where it constitutes about 20% of the total lipid composition. It is essential for the optimal function of numerous enzymes that are involved in mitochondrial energy metabolism (Wikipedia). Cardiolipin biosynthesis occurs mainly in the mitochondria, but there also exists an alternative synthesis route for CDP-diacylglycerol that takes place in the endoplasmic reticulum. This second route may supplement this pathway. All membrane-localized enzymes are coloured dark green in the image. First, dihydroxyacetone phosphate (or glycerone phosphate) from glycolysis is used by the cytosolic enzyme glycerol-3-phosphate dehydrogenase [NAD(+)] to synthesize sn-glycerol 3-phosphate. Second, the mitochondrial outer membrane enzyme glycerol-3-phosphate acyltransferase esterifies an acyl-group to the sn-1 position of sn-glycerol 3-phosphate to form 1-acyl-sn-glycerol 3-phosphate (lysophosphatidic acid or LPA). Third, the enzyme 1-acyl-sn-glycerol-3-phosphate acyltransferase converts LPA into phosphatidic acid (PA or 1,2-diacyl-sn-glycerol 3-phosphate) by esterifying an acyl-group to the sn-2 position of the glycerol backbone. PA is then transferred to the inner mitochondrial membrane to continue cardiolipin synthesis. Fourth, magnesium-dependent phosphatidate cytidylyltransferase catalyzes the conversion of PA into CDP-diacylglycerol. Fifth, CDP-diacylglycerol--glycerol-3-phosphate 3-phosphatidyltransferase synthesizes phosphatidylglycerophosphate (PGP). Sixth, phosphatidylglycerophosphatase and protein-tyrosine phosphatase dephosphorylates PGP to form phosphatidylglycerol (PG). Last, cardiolipin synthase catalyzes the synthesis of cardiolipin by transferring a phosphatidyl group from a second CDP-diacylglycerol to PG. It requires a divalent metal cation cofactor.

References:
PMID 16678169, PMID 21173190, PMID 22409430, PMID 16460752, PMID 24549054, PMID 7772607, PMID 14702039, PMID 17974005